# Cardiolipin Biosynthesis CL(10:0/18:0/18:2(9Z,11Z)/a-25:0) (SMP0178617, PW180309)

Organism: Homo sapiens
Category: Metabolite Pathway / Metabolic

## Summary
Cardiolipin (CL) is an important component of the inner mitochondrial membrane where it constitutes about 20% of the total lipid composition. It is essential for the optimal function of numerous enzymes that are involved in mitochondrial energy metabolism (Wikipedia). Cardiolipin biosynthesis occurs mainly in the mitochondria, but there also exists an alternative synthesis route for CDP-diacylglycerol that takes place in the endoplasmic reticulum. This second route may supplement this pathway. All membrane-localized enzymes are coloured dark green in the image. First, dihydroxyacetone phosphate (or glycerone phosphate) from glycolysis is used by the cytosolic enzyme glycerol-3-phosphate dehydrogenase [NAD(+)] to synthesize sn-glycerol 3-phosphate. Second, the mitochondrial outer membrane enzyme glycerol-3-phosphate acyltransferase esterifies an acyl-group to the sn-1 position of sn-glycerol 3-phosphate to form 1-acyl-sn-glycerol 3-phosphate (lysophosphatidic acid or LPA). Third, the enzyme 1-acyl-sn-glycerol-3-phosphate acyltransferase converts LPA into phosphatidic acid (PA or 1,2-diacyl-sn-glycerol 3-phosphate) by esterifying an acyl-group to the sn-2 position of the glycerol backbone. PA is then transferred to the inner mitochondrial membrane to continue cardiolipin synthesis. Fourth, magnesium-dependent phosphatidate cytidylyltransferase catalyzes the conversion of PA into CDP-diacylglycerol. Fifth, CDP-diacylglycerol--glycerol-3-phosphate 3-phosphatidyltransferase synthesizes phosphatidylglycerophosphate (PGP). Sixth, phosphatidylglycerophosphatase and protein-tyrosine phosphatase dephosphorylates PGP to form phosphatidylglycerol (PG). Last, cardiolipin synthase catalyzes the synthesis of cardiolipin by transferring a phosphatidyl group from a second CDP-diacylglycerol to PG. It requires a divalent metal cation cofactor.

## Reactions among these elements
1. Dihydroxyacetone phosphate + NADH => Glycerol 3-phosphate + NAD; catalyst: Glycerol-3-phosphate dehydrogenase [NAD(+)], cytoplasmic (GPD1)
2. Decanoyl-CoA + Glycerol 3-phosphate => Coenzyme A + LysoPA(10:0/0:0); catalyst: Glycerol-3-phosphate acyltransferase (GPAM), glycerol-3-phosphate acyltransferase
3. LysoPA(10:0/0:0) + Stearoyl-CoA => Coenzyme A + PA(10:0/18:0); catalyst: 1-Acyl-sn-glycerol-3-phosphate acyltransferase epsilon

## Proteins
Glycerol-3-phosphate dehydrogenase [NAD(+)], cytoplasmic (GPD1, P21695); 1-Acyl-sn-glycerol-3-phosphate acyltransferase epsilon (AGPAT5, Q9NUQ2); Phosphatidate cytidylyltransferase 2 (CDS2, O95674); CDP-diacylglycerol--glycerol-3-phosphate 3-phosphatidyltransferase, mitochondrial (PGS1, Q32NB8); Phosphatidylglycerophosphatase and protein-tyrosine phosphatase 1 (PTPMT1, Q8WUK0); Cardiolipin synthase (CRLS1, Q9UJA2); Glycerol-3-phosphate acyltransferase

## Genes in the diagram
GPAM

## Metabolites
CDP-DG(10:0/18:0); CDP-DG(18:2(9Z,11Z)/a-25:0); Coenzyme A; Cytidine monophosphate; Cytidine triphosphate; Decanoyl-CoA; Dihydroxyacetone phosphate; Glycerol 3-phosphate; Hydrogen Ion; LysoPA(10:0/0:0); NAD; NADH; PA(10:0/18:0); PG(16:0/16:0); PGP(10:0/18:0); Phosphate; Pyrophosphate; Stearoyl-CoA; Water

## References
PMID 16678169, PMID 21173190, PMID 22409430, PMID 18238778, PMID 16460752, PMID 24549054, PMID 7772607, PMID 14702039, PMID 17974005